One subsystem of Rectum.out.p_ctg.gfa.seq.fa.len.linear.fa.bin.1402 (ParkinsonLab/ChickenGIT_modeling), a genome-scale metabolic model of an organism or community that the file does not name: 11 reactions and 2 genes.

1. Adenosine:phosphate alpha-D-ribosyltransferase, EC 2.4.2.1
   Phosphate + Adenosine <=> Ribose 1-phosphate + Adenine  (cytosol)
   Genes: Rectum_out_p_ctg_gfa_seq_fa_len_linear_f_298642_299358

2. Deoxyadenosine:orthophosphate ribosyltransferase, EC 2.4.2.1
   Phosphate + Deoxyadenosine <=> Adenine + deoxyribose-1-phosphate  (cytosol)
   Genes: Rectum_out_p_ctg_gfa_seq_fa_len_linear_f_298642_299358

3. Deoxyguanosine:orthophosphate ribosyltransferase, EC 2.4.2.2, 2.4.2.4
   Phosphate + Deoxyguanosine <=> deoxyribose-1-phosphate + Guanine  (cytosol)
   Genes: Rectum_out_p_ctg_gfa_seq_fa_len_linear_f_298642_299358 or Rectum_out_p_ctg_gfa_seq_fa_len_linear_f_41309_42505

4. guanosine:phosphate alpha-D-ribosyltransferase, EC 2.4.2.1
   Phosphate + Guanosine <=> Ribose 1-phosphate + Guanine  (cytosol)
   Genes: Rectum_out_p_ctg_gfa_seq_fa_len_linear_f_298642_299358

5. inosine:phosphate alpha-D-ribosyltransferase, EC 2.4.2.1
   Phosphate + Inosine <=> Ribose 1-phosphate + HYXN  (cytosol)
   Genes: Rectum_out_p_ctg_gfa_seq_fa_len_linear_f_298642_299358

6. Deoxyinosine:orthophosphate ribosyltransferase, EC 2.4.2.2, 2.4.2.4
   Phosphate + Deoxyinosine <=> deoxyribose-1-phosphate + HYXN  (cytosol)
   Genes: Rectum_out_p_ctg_gfa_seq_fa_len_linear_f_298642_299358 or Rectum_out_p_ctg_gfa_seq_fa_len_linear_f_41309_42505

7. deoxyuridine:orthophosphate 2-deoxy-D-ribosyltransferase, EC 2.4.2.2, 2.4.2.4
   Phosphate + Deoxyuridine <=> Uracil + deoxyribose-1-phosphate  (cytosol)
   Genes: Rectum_out_p_ctg_gfa_seq_fa_len_linear_f_298642_299358 or Rectum_out_p_ctg_gfa_seq_fa_len_linear_f_41309_42505

8. purine-nucleoside:phosphate ribosyltransferase, EC 2.4.2.1
   Phosphate + Nebularine <=> Ribose 1-phosphate + Purine  (cytosol)
   Genes: Rectum_out_p_ctg_gfa_seq_fa_len_linear_f_298642_299358

9. N-Ribosylnicotinamide:orthophosphate ribosyltransferase, EC 2.4.2.1
   Phosphate + N-Ribosylnicotinamide => H+ + Ribose 1-phosphate + Nicotinamide  (cytosol)
   Genes: Rectum_out_p_ctg_gfa_seq_fa_len_linear_f_298642_299358

10. Nicotinate D-ribonucleoside:orthophosphate ribosyltransferase, EC 2.4.2.1
   Phosphate + Nicotinate D-ribonucleoside => H+ + Ribose 1-phosphate + Niacin  (cytosol)
   Genes: Rectum_out_p_ctg_gfa_seq_fa_len_linear_f_298642_299358

11. Xanthosine:orthophosphate ribosyltransferase, EC 2.4.2.1
   Phosphate + Xanthosine => Ribose 1-phosphate + XAN  (cytosol)
   Genes: Rectum_out_p_ctg_gfa_seq_fa_len_linear_f_298642_299358

Subsystem: adenine and adenosine salvage V